Organism: Homo sapiens
Category: Metabolic

## Steps
1. NADH + Dihydroxyacetone phosphate + Hydrogen Ion => NAD + Glycerol 3-phosphate; catalysed by Glycerol-3-phosphate dehydrogenase [NAD(+)], cytoplasmic (GPD1)
2. Nervonoyl-CoA + Glycerol 3-phosphate => Coenzyme A + LPA(24:1(15Z)/0:0); catalysed by Glycerol-3-phosphate acyltransferase 1, mitochondrial (GPAM)
3. LPA(24:1(15Z)/0:0) + Adrenoyl-CoA => Coenzyme A + PA(24:1(15Z)/22:4(7Z,10Z,13Z,16Z)); catalysed by 1-acyl-sn-glycerol-3-phosphate acyltransferase alpha (AGPAT1)
4. Water + PA(24:1(15Z)/22:4(7Z,10Z,13Z,16Z)) => DG(24:1(15Z)/22:4(7Z,10Z,13Z,16Z)/0:0) + Phosphate; catalysed by Phosphatidate phosphatase LPIN1 (LPIN1)
5. DG(24:1(15Z)/22:4(7Z,10Z,13Z,16Z)/0:0) + Arachidonyl-CoA => Coenzyme A + TG(24:1(15Z)/22:4(7Z,10Z,13Z,16Z)/20:4(5Z,8Z,11Z,14Z)); catalysed by Diacylglycerol O-acyltransferase 1 (DGAT1)

## Linked pathways
Glycolysis via Dihydroxyacetone phosphate

## Proteins
Glycerol-3-phosphate acyltransferase 1, mitochondrial (GPAM, Q9HCL2); Glycerol-3-phosphate dehydrogenase [NAD(+)], cytoplasmic (GPD1, P21695); 1-acyl-sn-glycerol-3-phosphate acyltransferase alpha (AGPAT1, Q99943); Diacylglycerol O-acyltransferase 1 (DGAT1, O75907); Phosphatidate phosphatase LPIN1 (LPIN1, Q14693)

## Metabolites
Adrenoyl-CoA; Arachidonyl-CoA; Coenzyme A; DG(24:1(15Z)/22:4(7Z,10Z,13Z,16Z)/0:0); Dihydroxyacetone phosphate; Glycerol 3-phosphate; Hydrogen Ion; LPA(24:1(15Z)/0:0); NAD; NADH; Nervonoyl-CoA; PA(24:1(15Z)/22:4(7Z,10Z,13Z,16Z)); Phosphate; TG(24:1(15Z)/22:4(7Z,10Z,13Z,16Z)/20:4(5Z,8Z,11Z,14Z)); Water

## Summary
A triglyceride (TG, triacylglycerol, TAG, or triacylglyceride) is an ester derived from glycerol and three fatty acids. Triglycerides are the main constituents of body fat in humans and other animals, as well as vegetable fat. They are also present in the blood to enable the bidirectional transference of adipose fat and blood glucose from the liver, and are a major component of human skin oils. (Wikipedia) De novo biosynthesis of triglycerides is also known as the phosphatidic acid pathway, and it is mainly associated with the liver and adipose tissue. All membrane-localized enzymes are coloured dark green in the image. First, dihydroxyacetone phosphate (or glycerone phosphate) from glycolysis is used by the cytosolic enzyme glycerol-3-phosphate dehydrogenase [NAD(+)] to synthesize sn-glycerol 3-phosphate. Second, the mitochondrial outer membrane enzyme glycerol-3-phosphate acyltransferase esterifies an acyl-group to the sn-1 position of sn-glycerol 3-phosphate to form 1-acyl-sn-glycerol 3-phosphate (lysophosphatidic acid or LPA). The next three steps are localized to the endoplasmic reticulum membrane. The enzyme 1-acyl-sn-glycerol-3-phosphate acyltransferase converts LPA into phosphatidic acid (1,2-diacyl-sn-glycerol 3-phosphate) by esterifying an acyl-group to the sn-2 position of the glycerol backbone. Next, magnesium-dependent phosphatidate phosphatase catalyzes the conversion of phosphatidic acid into diacylglycerol. Last, the enzyme diacylglycerol O-acyltransferase synthesizes triacylglycerol from diacylglycerol and a fatty acyl-CoA.

## References
PMID 18238778, PMID 21873652, PMID 16214399, PMID 8944226, PMID 24549054, PMID 7772607, PMID 14702039, PMID 17974005

Pathway: De Novo Triacylglycerol Biosynthesis TG(24:1(15Z)/22:4(7Z,10Z,13Z,16Z)/20:4(5Z,8Z,11Z,14Z)) (SMP0024027, PW024902)